Phenylobacterium-zucineum (paromita98/RECONSTRUCTION-OF-GENOME-SCALE-METABOLIC-MODEL): pyrimidine deoxyribonucleotide phosphorylation
Organism: Phenylobacterium zucineum
15 reactions and 3 genes.

1. ATP:2'-deoxy-5-hydroxymethylcytidine-5'-diphosphate phosphotransferase (rxn00107_c0), EC 2.7.4.6
   ATP + 2'-Deoxy-5-hydroxymethylcytidine-5'-diphosphate <-> ADP + 2'-Deoxy-5-hydroxymethylcytidine-5'-triphosphate  (cytosol)
   Genes: NC_011144_1_2038278_2037862
   KEGG R00139; MetaNetX MNXR106405

2. ATP:UDP phosphotransferase (rxn00117_c0), EC 2.7.4.6
   ATP + UDP <-> ADP + UTP  (cytosol)
   Genes: NC_011144_1_2038278_2037862
   KEGG R00156; MetaNetX MNXR101935

3. ATP:GDP phosphotransferase (rxn00237_c0), EC 2.7.4.6
   ATP + GDP <-> ADP + GTP  (cytosol)
   Genes: NC_011144_1_2038278_2037862
   KEGG R00330; MetaNetX MNXR96119

4. ATP:nucleoside-diphosphate phosphotransferase (rxn00238_c0), EC 2.7.4.6
   ATP + NDP <-> ADP + NTP  (cytosol)
   Genes: NC_011144_1_2038278_2037862
   KEGG R00331; MetaNetX MNXR106478

5. ATP:CDP phosphotransferase (rxn00409_c0), EC 2.7.4.6
   ATP + CDP <-> ADP + CTP  (cytosol)
   Genes: NC_011144_1_2038278_2037862
   KEGG R00570; MetaNetX MNXR101936

6. ATP:IDP phosphotransferase (rxn00515_c0), EC 2.7.4.6
   ATP + IDP <-> ADP + ITP  (cytosol)
   Genes: NC_011144_1_2038278_2037862
   KEGG R00722; MetaNetX MNXR101941

7. ATP:dADP phosphotransferase (rxn00839_c0), EC 2.7.4.6
   ATP + dADP <-> ADP + dATP  (cytosol)
   Genes: NC_011144_1_2038278_2037862
   KEGG R01137; MetaNetX MNXR101940

8. ATP:dGDP phosphotransferase (rxn01353_c0), EC 2.7.4.6
   ATP + dGDP <-> ADP + dGTP  (cytosol)
   Genes: NC_011144_1_2038278_2037862
   KEGG R01857; MetaNetX MNXR96118

9. ATP:dTMP phosphotransferase (rxn01513_c0), EC 2.7.4.12, 2.7.4.13, 2.7.4.9
   H+ + ATP + dTMP <-> ADP + dTDP  (cytosol)
   Genes: NC_011144_1_1810570_1809962
   KEGG R02094; MetaNetX MNXR97804

10. ATP:dTDP phosphotransferase (rxn01512_c0), EC 2.7.4.6
   ATP + dTDP <-> ADP + TTP  (cytosol)
   Genes: NC_011144_1_2038278_2037862
   KEGG R02093; MetaNetX MNXR101937

11. ATP:dUMP phosphotransferase (rxn01517_c0), EC 2.7.4.12, 2.7.4.13, 2.7.4.9
   H+ + ATP + dUMP <-> ADP + dUDP  (cytosol)
   Genes: NC_011144_1_1810570_1809962
   KEGG R02098; MetaNetX MNXR105160

12. ATP:dUDP phosphotransferase (rxn01678_c0), EC 2.7.4.6
   ATP + dUDP <-> ADP + dUTP  (cytosol)
   Genes: NC_011144_1_2038278_2037862
   KEGG R02331; MetaNetX MNXR101938

13. ATP:dCDP phosphotransferase (rxn01673_c0), EC 2.7.4.6
   ATP + dCDP <-> ADP + dCTP  (cytosol)
   Genes: NC_011144_1_2038278_2037862
   KEGG R02326; MetaNetX MNXR101939

14. ATP:dIDP phosphotransferase (rxn02517_c0), EC 2.7.4.6
   ATP + dIDP <-> ADP + dITP  (cytosol)
   Genes: NC_011144_1_2038278_2037862
   KEGG R03530; MetaNetX MNXR101934

15. ATP:deoxynucleoside-phosphate phosphotransferase (rxn06630_c0), EC 2.7.4.25, 2.7.4.14, 2.7.4.13
   ATP + Deoxynucleoside phosphate <-> ADP + Deoxynucleoside diphosphate  (cytosol)
   Genes: NC_011144_1_183133_183756

Genes: NC_011144_1_2038278_2037862, NC_011144_1_1810570_1809962, NC_011144_1_183133_183756